Lactobacillus crispatus DSM 20584 = JCM 1185 (Tjmoutinho/Lactobacillus): Starch and sucrose metabolism
Organism: Lactobacillus crispatus DSM 20584 = JCM 1185 = ATCC 33820
11 reactions and 18 genes.
The model file names no subsystems; reactions are grouped by the subsystem or pathway that their identifiers have in BiGG, VMH, KEGG or MetaCyc, so a group may be only a fragment of its pathway.

1. alpha,alpha-Trehalose:orthophosphate beta-D-glucosyltransferase, EC 2.4.1.64
   Phosphate + TRHL <-> D-Glucose + beta-D-Glucose 1-phosphate  (cytosol)
   Genes: 1423736_._3_._peg_._2901 or 1423736_._3_._peg_._2902

2. Maltose:phosphate 1-beta-D-glucosyltransferase, EC 2.4.1.8
   Phosphate + Maltose <-> D-Glucose + beta-D-Glucose 1-phosphate  (cytosol)
   Genes: 1423736_._3_._peg_._2901 or 1423736_._3_._peg_._2902

3. alpha,alpha-Trehalose-6-phosphate phosphoglucohydrolase, EC 3.2.1.122, 3.2.1.93
   H2O + Trehalose 6-phosphate <-> D-Glucose + D-glucose-6-phosphate  (cytosol)
   Genes: 1423736_._3_._peg_._2670 or 1423736_._3_._peg_._2671 or 1423736_._3_._peg_._2672

4. Maltodextrin glucosidase (maltotriose), EC 2.4.1.8, 3.2.1.20
   H2O + Amylotriose <-> D-Glucose + Maltose  (cytosol)
   Genes: 1423736_._3_._peg_._2906 or 1423736_._3_._peg_._2907 or 1423736_._3_._peg_._3514 or 1423736_._3_._peg_._3515

5. maltose glucohydrolase, EC 3.2.1.20
   H2O + Maltose -> 2 D-Glucose  (cytosol)
   Genes: (1423736_._3_._peg_._2906 or 1423736_._3_._peg_._2907 or 1423736_._3_._peg_._3514 or 1423736_._3_._peg_._3515) or (1423736_._3_._peg_._1432 or 1423736_._3_._peg_._3024 or 1423736_._3_._peg_._3025)

6. beta-D-Glucose 1-phosphate 1,6-phosphomutase, EC 5.4.2.6
   beta-D-Glucose 1-phosphate <-> beta-D-Glucose 6-phosphate  (cytosol)
   Genes: 1423736_._3_._peg_._2900 or 1423736_._3_._peg_._2900

7. cellobiose glucohydrolase, EC 3.2.1.21
   H2O + CELB -> 2 beta-D-Glucose  (cytosol)
   Genes: 1423736_._3_._peg_._1334

8. Maltose-6'-phosphate 6-phosphoglucohydrolase, EC 3.2.1.122
   H2O + maltose-6-phosphate -> D-Glucose + D-glucose-6-phosphate  (cytosol)
   Genes: 1423736_._3_._peg_._3242

9. cellobiose glucohydrolase, EC 3.2.1.21, 3.2.1.74
   H2O + CELB -> 2 D-Glucose  (cytosol)
   Genes: 1423736_._3_._peg_._1334

10. sucrose:phosphate alpha-D-glucosyltransferase, EC 2.4.1.7
   Phosphate + Sucrose <-> D-Fructose + Glucose-1-phosphate  (cytosol)
   Genes: 1423736_._3_._peg_._2990

11. 3-phospho-D-glyceroyl-phosphate:alpha-D-glucose-1-phosphate 6-phosphotransferase, EC 2.7.1.106
   H+ + Glucose-1-phosphate + 1,3-Bisphospho-D-glycerate <-> 3-Phosphoglycerate + alpha-D-glucose-1,6-biphosphate  (cytosol)
   Genes: 1423736_._3_._peg_._895 or 1423736_._3_._peg_._896